A KEGG organism pathway
Organism: Lentilactobacillus buchneri NRRL B-30929 (Prokaryotes > Bacteria > Bacilli > Lentilactobacillus)
The steps and any description are KEGG's general ones. This genome's genes are matched to them by orthology.

Reaction sequence 1 (genes listed for only part of it)
(1) 3-Phospho-D-glycerate => 3-Phosphonooxypyruvate. 3-Phospho-D-glycerate + NAD+ <=> 3-Phosphonooxypyruvate + NADH + H+ (R01513, EC 1.1.1.95). Catalysed by D-3-phosphoglycerate dehydrogenase / 2-oxoglutarate reductase: Lbuc_0278, Lbuc_0633, Lbuc_0811.
(2) 3-Phosphonooxypyruvate => O-Phospho-L-serine. O-Phospho-L-serine + 2-Oxoglutarate <=> 3-Phosphonooxypyruvate + L-Glutamate (R04173, EC 2.6.1.52). Catalysed by phosphoserine aminotransferase: Lbuc_0279.
(3) O-Phospho-L-serine => L-Serine. Reaction R00582. No gene is listed for this step.

Further reactions
Glycine => L-Serine. 5,10-Methylenetetrahydrofolate + Glycine + H2O <=> Tetrahydrofolate + L-Serine (R00945, EC 2.1.2.1). Catalysed by glycine hydroxymethyltransferase: Lbuc_0858.
2-Phospho-D-glycerate <=> Phosphoenolpyruvate. 2-Phospho-D-glycerate <=> Phosphoenolpyruvate + H2O (R00658, EC 4.2.1.11). Catalysed by enolase 1/2/3: Lbuc_1317.
Phosphoenolpyruvate => Oxaloacetate. Orthophosphate + Oxaloacetate <=> H2O + Phosphoenolpyruvate + CO2 (R00345, EC 4.1.1.31). Catalysed by phosphoenolpyruvate carboxylase: Lbuc_0824.
Acetate <=> Acetyl phosphate. ATP + Acetate <=> ADP + Acetyl phosphate (R00315, EC 2.7.2.1). Catalysed by acetate kinase: Lbuc_0952, Lbuc_2105.
Acetyl phosphate <=> Acetyl-CoA. Acetyl-CoA + Orthophosphate <=> CoA + Acetyl phosphate (R00230, EC 2.3.1.8). Catalysed by phosphate acetyltransferase: Lbuc_1307.
L-Serine => 5,10-Methylenetetrahydromethanopterin. L-Serine + 5,6,7,8-Tetrahydromethanopterin <=> 5,10-Methylenetetrahydromethanopterin + Glycine + H2O (R09099, EC 2.1.2.1). Catalysed by glycine hydroxymethyltransferase: Lbuc_0858.
2-Phospho-D-glycerate <=> 3-Phospho-D-glycerate (R01518, EC 5.4.2.11). Catalysed by 2,3-bisphosphoglycerate-dependent phosphoglycerate mutase: Lbuc_0608, Lbuc_1480.
Formate => CO2. Formate + NAD+ <=> H+ + CO2 + NADH (R00519, EC 1.17.1.9). Catalysed by formate dehydrogenase: Lbuc_0070.

This pathway is Methane metabolism - Lentilactobacillus buchneri NRRL B-30929.
KEGG pathway lbh00680
Class: Metabolism > Energy metabolism

Methane is metabolized principally by methanotrophs and methanogens in the global carbon cycle. Methanotrophs consume methane as the only source of carbon, while methanogens produce methane as a metabolic byproduct. Methylotrophs, which are microorganisms that can obtain energy for growth by oxidizing one-carbon compounds, such as methanol and methane, are situated between methanotrophs and methanogens. Methanogens can obtain energy for growth by converting a limited number of substrates to methane under anaerobic conditions. Three types of methanogenic pathways are known: CO2 to methane, methanol to methane, and acetate to methane. Methanogens use 2-mercaptoethanesulfonate (CoM; coenzyme M) as the terminal methyl carrier in methanogenesis and have four enzymes for CoM biosynthesis. Coenzyme B-Coenzyme M heterodisulfide reductase (Hdr), requiring for the final reaction steps of methanogenic pathway, is divided into two types: cytoplasmic HdrABC in most methanogens and membrane-bound HdrED in Methanosarcina species. In methanotrophs and methyltrophs methane is oxidized to form formaldehyde, which is at the diverging point for further oxidation to CO2 for energy source and assimilation for biosynthesis. There are three pathways that convert formaldehyde to C2 or C3 compounds: serine pathway, ribulose monophosphate pathway, and xylulose monophosphate pathway. The first two pathways are found in prokaryotes and the third is found in yeast. As a special case of methylotrophs, various amines can be used as carbon sources in trimethylamine metabolism.
